Exchange and demand reactions in Brucella melitensis
Subsystem of Brucella_melitensis_16M_SEED_model (yw595/SEED), a genome-scale metabolic model of Brucella melitensis. It holds 88 reactions.

Boundary reactions, extracellular, both ways: BIOT; L-Methionine S-oxide; Urea; Thiamin; Na+_Na; met-L-ala-L; H2S2O3; L-Isoleucine; Maltose; Vitamin B12r; Ca2+; H2O; ala-L-glu-L; D-Glucose; gly-asp-L; Gly-Cys; gly-pro-L; L-Lactate; D-Serine; L-Methionine; Sulfate; D-Alanine; Thyminose; L-Glutamate; Amylotriose; Gly-Phe; D-Ribose; Uracil; Vitamin B12; Galactose; L-Valine; Gly-Tyr; Phosphate; Nitrite; NH3; 2-Oxoglutarate; L-Lysine; D-Methionine; Cytosine; Fe2+; Mn2+; Gly-Met; Mg_Mg; ala-L-Thr-L; L-Serine; Citrate; H+; Zn2+; Gly-Leu; Co2+; GABA; Xylose; Gly-Gln; L-Leucine; L-Proline; Ala-Leu; Nicotinamide ribonucleotide; D-Galactonate; O2; Cu2+; Glycine; Cd2+; Molybdate; Hg2+; CO2; Cbl; L-alanylglycine; K+; L-methionine R-oxide; Ala-His; Glycerol-3-phosphate; Spermidine; BET; Fe(III)dicitrate; Cyanate; Cl-; ala-L-asp-L; gly-glu-L; Maltohexaose; gly-asn-L; fe3; Allantoin; Nitrate; Putrescine; Pb; Cys-Gly; Ala-Gln.

Boundary reactions, cytosol, both ways: Biomass.